# Pyrimidine metabolism - Klebsiella variicola 342
KEGG pathway kpe00240
Organism: Klebsiella variicola 342 (Prokaryotes > Bacteria > Enterobacteria > Klebsiella)
The steps and any description are KEGG's general ones. This genome's genes are matched to them by orthology.
Class: Metabolism > Nucleotide metabolism

De novo pyrimidine biosynthesis, glutamine (+ PRPP) => UMP (module M00051, complete in this genome)
1) L-Glutamine => Carbamoyl phosphate. 2 ATP + L-Glutamine + HCO3- + H2O <=> 2 ADP + Orthophosphate + L-Glutamate + Carbamoyl phosphate (R00575, EC 6.3.5.5). Catalysed by carbamoyl-phosphate synthase large subunit: carB (KPK_4707); carbamoyl-phosphate synthase small subunit: carA (KPK_4708).
2) Carbamoyl phosphate => N-Carbamoyl-L-aspartate. Carbamoyl phosphate + L-Aspartate <=> Orthophosphate + N-Carbamoyl-L-aspartate (R01397, EC 2.1.3.2). Catalysed by aspartate carbamoyltransferase catalytic subunit: pyrB (KPK_5011); aspartate carbamoyltransferase regulatory subunit: pyrI (KPK_5012).
3) N-Carbamoyl-L-aspartate <=> (S)-Dihydroorotate. (S)-Dihydroorotate + H2O <=> N-Carbamoyl-L-aspartate (R01993, EC 3.5.2.3). Catalysed by dihydroorotase: pyrC (KPK_3483), KPK_5025.
4) (S)-Dihydroorotate <=> Orotate. (S)-Dihydroorotate + Quinone <=> Orotate + Hydroquinone (R01868, EC 1.3.5.2). Catalysed by dihydroorotate dehydrogenase: pyrD (KPK_3594).
5) Orotate + 5-Phospho-alpha-D-ribose 1-diphosphate <=> Orotidine 5'-phosphate. Orotidine 5'-phosphate + Diphosphate <=> Orotate + 5-Phospho-alpha-D-ribose 1-diphosphate (R01870, EC 2.4.2.10). Catalysed by orotate phosphoribosyltransferase: pyrE (KPK_0111).
6) Orotidine 5'-phosphate => UMP. Orotidine 5'-phosphate <=> UMP + CO2 (R00965, EC 4.1.1.23). Catalysed by orotidine-5'-phosphate decarboxylase: pyrF (KPK_3157).

Pyrimidine deoxyribonucleotide biosynthesis, UDP => dTTP (module M00938, complete in this genome)
1) UDP => dUDP. dUDP + Thioredoxin disulfide + H2O <=> Thioredoxin + UDP (R02018, EC 1.17.4.1). Catalysed by ribonucleoside-diphosphate reductase alpha chain: nrdA (KPK_1509), nrdE (KPK_1121); ribonucleoside-diphosphate reductase beta chain: nrdB (KPK_1508), nrdF (KPK_1120).
2) dUDP <=> dUTP. ATP + dUDP <=> ADP + dUTP (R02331, EC 2.7.4.6). Catalysed by nucleoside-diphosphate kinase: ndk (KPK_1271).
3) dUTP => dUMP. dUTP + H2O <=> dUMP + Diphosphate (R02100, EC 3.6.1.23). Catalysed by dUTP diphosphatase: dut (KPK_0114).
4) dUMP => dTMP. dUMP + 5,10-Methylenetetrahydrofolate <=> Dihydrofolate + dTMP (R02101, EC 2.1.1.45). Catalysed by thymidylate synthase: thyA (KPK_0879).
5) dTMP => dTDP. ATP + dTMP <=> ADP + dTDP (R02094, EC 2.7.4.9). Catalysed by dTMP kinase: tmk (KPK_3460).
6) dTDP <=> dTTP. ATP + dTDP <=> ADP + dTTP (R02093, EC 2.7.4.6). Catalysed by nucleoside-diphosphate kinase: ndk.

Pyrimidine ribonucleotide biosynthesis, UMP => UDP/UTP,CDP/CTP (module M00052, complete in this genome)
1) UMP <=> UDP. ATP + UMP <=> ADP + UDP (R00158, EC 2.7.4.22). Catalysed by uridylate kinase: pyrH (KPK_4549).
2) UDP <=> UTP. ATP + UDP <=> ADP + UTP (R00156, EC 2.7.4.6). Catalysed by nucleoside-diphosphate kinase: ndk.
3) UTP => CTP. ATP + UTP + Ammonia <=> ADP + Orthophosphate + CTP (R00571, EC 6.3.4.2). Catalysed by CTP synthase: pyrG (KPK_0998), KPK_3292. Alternatively: ATP + UTP + L-Glutamine + H2O <=> ADP + Orthophosphate + CTP + L-Glutamate (R00573, EC 6.3.4.2). Catalysed by CTP synthase: pyrG, KPK_3292.
4) CTP <=> CDP. ATP + CDP <=> ADP + CTP (R00570, EC 2.7.4.6). Catalysed by nucleoside-diphosphate kinase: ndk.

Pyrimidine degradation, uracil => 3-hydroxypropanoate (module M00939, complete in this genome)
1) Uracil => (Z)-3-Ureidoacrylate peracid. Uracil + Reduced FMN + Oxygen <=> (Z)-3-Ureidoacrylate peracid + FMN (R09936, EC 1.14.99.46). Catalysed by pyrimidine oxygenase: KPK_3520; flavin reductase: KPK_3525.
2) (Z)-3-Ureidoacrylate peracid => (Z)-3-Peroxyaminoacrylate. (Z)-3-Ureidoacrylate peracid + H2O <=> (Z)-3-Peroxyaminoacrylate + Carbamate (R09947, EC 3.5.1.110). Catalysed by ureidoacrylate peracid hydrolase: KPK_3521.
3) (Z)-3-Peroxyaminoacrylate <=> Aminoacrylate (R09982). Catalysed by aminoacrylate peracid reductase: KPK_3522.
4) Aminoacrylate => 3-Oxopropanoate. Aminoacrylate + H2O <=> 3-Oxopropanoate + Ammonia (R09983, EC 3.5.1.-). Catalysed by aminoacrylate hydrolase: KPK_3523.
5) 3-Oxopropanoate => 3-Hydroxypropanoate. 3-Hydroxypropanoate + NADP+ <=> 3-Oxopropanoate + NADPH + H+ (R09289, EC 1.1.1.-). Catalysed by 3-hydroxypropanoate dehydrogenase: KPK_3524; 3-hydroxy acid dehydrogenase / malonic semialdehyde reductase: KPK_2865.

Deoxyribonucleotide biosynthesis, ADP/GDP/CDP/UDP => dATP/dGTP/dCTP/dUTP (module M00053, complete in this genome)
1) ADP => dADP. dADP + Thioredoxin disulfide + H2O <=> Thioredoxin + ADP (R02017, EC 1.17.4.1). Catalysed by ribonucleoside-diphosphate reductase alpha chain: nrdA, nrdE; ribonucleoside-diphosphate reductase beta chain: nrdB, nrdF.
2) dADP => dATP. ATP + dADP <=> ADP + dATP (R01137, EC 2.7.4.6). Catalysed by nucleoside-diphosphate kinase: ndk.
3) New starting compound: GDP => dGDP. dGDP + Thioredoxin disulfide + H2O <=> GDP + Thioredoxin (R02019, EC 1.17.4.1). Catalysed by ribonucleoside-diphosphate reductase alpha chain: nrdA, nrdE; ribonucleoside-diphosphate reductase beta chain: nrdB, nrdF.
4) dGDP => dGTP. ATP + dGDP <=> ADP + dGTP (R01857, EC 2.7.4.6). Catalysed by nucleoside-diphosphate kinase: ndk.
5) New starting compound: CDP => dCDP. dCDP + Thioredoxin disulfide + H2O <=> Thioredoxin + CDP (R02024, EC 1.17.4.1). Catalysed by ribonucleoside-diphosphate reductase alpha chain: nrdA, nrdE; ribonucleoside-diphosphate reductase beta chain: nrdB, nrdF.
6) dCDP <=> dCTP. ATP + dCDP <=> ADP + dCTP (R02326, EC 2.7.4.6). Catalysed by nucleoside-diphosphate kinase: ndk.
7) New starting compound: UDP => dUDP. Reaction R02018 (nrdA, nrdE, nrdB, nrdF), as in step 1 of module M00938.
8) dUDP <=> dUTP. Reaction R02331 (ndk), as in step 2 of module M00938.

Further reactions
- 3-Ureidopropionate => beta-Alanine. 3-Ureidopropionate + H2O <=> beta-Alanine + CO2 + Ammonia (R00905, EC 3.5.1.6). Catalysed by beta-ureidopropionase / N-carbamoyl-L-amino-acid hydrolase: KPK_4016.
- (R)-3-Ureidoisobutyrate => (R)-3-Amino-2-methylpropanoate. (R)-3-Ureidoisobutyrate + H2O <=> (R)-3-Amino-2-methylpropanoate + CO2 + Ammonia (R04666, EC 3.5.1.6). Catalysed by beta-ureidopropionase / N-carbamoyl-L-amino-acid hydrolase: KPK_4016.
- Uracil => UMP. UMP + Diphosphate <=> Uracil + 5-Phospho-alpha-D-ribose 1-diphosphate (R00966, EC 2.4.2.9). Catalysed by uracil phosphoribosyltransferase: upp (KPK_1314).
- UMP => Uridine. UMP + H2O <=> Uridine + Orthophosphate (R00963, EC 3.1.3.5, 3.1.3.-). Catalysed by 5'-nucleotidase: nagD (KPK_3877); 5'/3'-nucleotidase: surE (KPK_1017); pyrimidine 5'-nucleotidase: yjjG (KPK_4783); 5'-nucleotidase / UDP-sugar diphosphatase: ushA (KPK_4219).
- Uridine => UMP. ATP + Uridine <=> ADP + UMP (R00964, EC 2.7.1.48). Catalysed by uridine kinase: udk (KPK_1647).
- UMP => Uracil. UMP + H2O <=> Uracil + D-Ribose 5-phosphate (R12955, EC 3.2.2.10). Catalysed by pyrimidine/purine-5'-nucleotide nucleosidase: KPK_0984.
- Uridine => UMP. UTP + Uridine <=> UDP + UMP (R00967). Catalysed by uridine kinase: udk.
- Uridine => UMP. GTP + Uridine <=> GDP + UMP (R00968, EC 2.7.1.48). Catalysed by uridine kinase: udk.
- Uridine => UMP. ITP + Uridine <=> IDP + UMP (R00970). Catalysed by uridine kinase: udk.
- Uridine => Uracil. Uridine + H2O <=> Uracil + D-Ribose (R01080, EC 3.2.2.3, 3.2.2.8). Catalysed by pyrimidine-specific ribonucleoside hydrolase: rihA (KPK_2440); non-specific riboncleoside hydrolase: rihC (KPK_4731).
- Uridine <=> Uracil. Uridine + Orthophosphate <=> Uracil + alpha-D-Ribose 1-phosphate (R01876, EC 2.4.2.2, 2.4.2.3). Catalysed by uridine phosphorylase: udp (KPK_5346); purine/pyrimidine-nucleoside phosphorylase: KPK_4351.
- Uridine => UMP. dGTP + Uridine <=> dGDP + UMP (R01880). Catalysed by uridine kinase: udk.
- Uridine => UMP. dTTP + Uridine <=> dTDP + UMP (R02097). Catalysed by uridine kinase: udk.
- Uridine => UMP. dCTP + Uridine <=> dCDP + UMP (R02327). Catalysed by uridine kinase: udk.
- Uridine => UMP. dUTP + Uridine <=> dUDP + UMP (R02332). Catalysed by uridine kinase: udk.
- dUMP => dUDP. ATP + dUMP <=> ADP + dUDP (R02098, EC 2.7.4.9). Catalysed by dTMP kinase: tmk.
- dUMP => Deoxyuridine. dUMP + H2O <=> Deoxyuridine + Orthophosphate (R02102, EC 3.1.3.5, 3.1.3.89, 3.1.3.-). Catalysed by 5'-nucleotidase: nagD; 5'/3'-nucleotidase: surE; 5'-deoxynucleotidase: yfbR (KPK_1466); pyrimidine 5'-nucleotidase: yjjG; 5'-nucleotidase / UDP-sugar diphosphatase: ushA.
- Deoxyuridine => dUMP. ATP + Deoxyuridine <=> ADP + dUMP (R02099, EC 2.7.1.21). Catalysed by thymidine kinase: tdk (KPK_2108).
- Deoxyuridine <=> Uracil. Deoxyuridine + Orthophosphate <=> Uracil + 2-Deoxy-D-ribose 1-phosphate (R02484, EC 2.4.2.3, 2.4.2.4). Catalysed by uridine phosphorylase: udp; thymidine phosphorylase: deoA (KPK_4776).
- dTMP => Thymidine. dTMP + H2O <=> Thymidine + Orthophosphate (R01569, EC 3.1.3.5, 3.1.3.89, 3.1.3.-). Catalysed by 5'-nucleotidase: nagD; 5'/3'-nucleotidase: surE; 5'-deoxynucleotidase: yfbR; pyrimidine 5'-nucleotidase: yjjG; 5'-nucleotidase / UDP-sugar diphosphatase: ushA.
- Thymidine => dTMP. ATP + Thymidine <=> ADP + dTMP (R01567, EC 2.7.1.21). Catalysed by thymidine kinase: tdk.
- dTMP => Thymine. dTMP + H2O <=> Thymine + 2-Deoxy-D-ribose 1-phosphate (R12956, EC 3.2.2.10). Catalysed by pyrimidine/purine-5'-nucleotide nucleosidase: KPK_0984.
- Thymidine <=> Thymine + 2-Deoxy-D-ribose 1-phosphate. Thymidine + Orthophosphate <=> Thymine + 2-Deoxy-D-ribose 1-phosphate (R01570, EC 2.4.2.2, 2.4.2.4). Catalysed by thymidine phosphorylase: deoA; purine/pyrimidine-nucleoside phosphorylase: KPK_4351.
- dTTP => dTMP. dTTP + H2O <=> dTMP + Diphosphate (R11323, EC 3.6.1.9, 3.6.1.-). Catalysed by nucleoside triphosphate diphosphatase: KPK_0997; nucleoside triphosphate pyrophosphatase: maf_2 (KPK_0462).
- Ureidoacrylate => Aminoacrylate + Carbamate. Ureidoacrylate + H2O <=> Aminoacrylate + Carbamate (R09980, EC 3.5.1.110). Catalysed by ureidoacrylate peracid hydrolase: KPK_3521.
- UTP => UMP. UTP + H2O <=> UMP + Diphosphate (R00662, EC 3.6.1.9, 3.6.1.-). Catalysed by nucleoside triphosphate diphosphatase: KPK_0997; nucleoside triphosphate pyrophosphatase: maf_2; UTP pyrophosphatase: KPK_0597.
- UTP => dUTP. UTP + Formate <=> dUTP + CO2 + H2O (R11635, EC 1.1.98.6). Catalysed by ribonucleoside-triphosphate reductase (formate): nrdD (KPK_5019).
- CTP => CMP. CTP + H2O <=> CMP + Diphosphate (R00515, EC 3.6.1.65, 3.6.1.9, 3.6.1.-). Catalysed by nucleoside triphosphate diphosphatase: KPK_0997; nucleoside triphosphate pyrophosphatase: maf_2; (d)CTP diphosphatase: nudG (KPK_3232).
- CMP => Cytosine. CMP + H2O <=> Cytosine + D-Ribose 5-phosphate (R00510, EC 3.2.2.10). Catalysed by pyrimidine/purine-5'-nucleotide nucleosidase: KPK_0984.
- Cytosine => Uracil. Cytosine + H2O <=> Uracil + Ammonia (R00974, EC 3.5.4.1). Catalysed by cytosine/creatinine deaminase: codA (KPK_0366), KPK_3944, KPK_2297.
- Cytosine <=> Cytidine. Cytidine + Orthophosphate <=> Cytosine + alpha-D-Ribose 1-phosphate (R02296, EC 2.4.2.2). Catalysed by purine/pyrimidine-nucleoside phosphorylase: KPK_4351.
- Cytidine => CMP. ATP + Cytidine <=> ADP + CMP (R00513, EC 2.7.1.48). Catalysed by uridine kinase: udk.
- CMP => Cytidine. CMP + H2O <=> Cytidine + Orthophosphate (R00511, EC 3.1.3.5, 3.1.3.-). Catalysed by 5'-nucleotidase: nagD; 5'/3'-nucleotidase: surE; pyrimidine 5'-nucleotidase: yjjG; 5'-nucleotidase / UDP-sugar diphosphatase: ushA.
- Cytidine => CMP. UTP + Cytidine <=> UDP + CMP (R00516). Catalysed by uridine kinase: udk.
- CMP <=> CDP. ATP + CMP <=> ADP + CDP (R00512, EC 2.7.4.25). Catalysed by CMP/dCMP kinase: cmk (KPK_3622).
- dCTP => dCMP. dCTP + H2O <=> dCMP + Diphosphate (R01668, EC 3.6.1.65). Catalysed by (d)CTP diphosphatase: nudG.
- dCMP => Deoxycytidine. dCMP + H2O <=> Deoxycytidine + Orthophosphate (R01664, EC 3.1.3.5, 3.1.3.89, 3.1.3.-). Catalysed by 5'-nucleotidase: nagD; 5'/3'-nucleotidase: surE; 5'-deoxynucleotidase: yfbR; pyrimidine 5'-nucleotidase: yjjG; 5'-nucleotidase / UDP-sugar diphosphatase: ushA.
- dCMP <=> dCDP. ATP + dCMP <=> ADP + dCDP (R01665, EC 2.7.4.25). Catalysed by CMP/dCMP kinase: cmk.
- 2'-Deoxy-5-hydroxymethylcytidine-5'-diphosphate => 2'-Deoxy-5-hydroxymethylcytidine-5'-triphosphate. 2'-Deoxy-5-hydroxymethylcytidine-5'-diphosphate + ATP <=> 2'-Deoxy-5-hydroxymethylcytidine-5'-triphosphate + ADP (R00139, EC 2.7.4.6). Catalysed by nucleoside-diphosphate kinase: ndk.
- Deoxycytidine => Deoxyuridine. Deoxycytidine + H2O <=> Deoxyuridine + Ammonia (R02485, EC 3.5.4.5). Catalysed by cytidine deaminase: cdd (KPK_1584).
- dCTP => dUTP. dCTP + H2O <=> dUTP + Ammonia (R02325, EC 3.5.4.13). Catalysed by dCTP deaminase: dcd (KPK_1648).
- Cytidine => CMP. GTP + Cytidine <=> GDP + CMP (R00517, EC 2.7.1.48). Catalysed by uridine kinase: udk.
- Cytidine => CMP. dATP + Cytidine <=> dADP + CMP (R01548). Catalysed by uridine kinase: udk.
- Cytidine => Uridine. Cytidine + H2O <=> Uridine + Ammonia (R01878, EC 3.5.4.5). Catalysed by cytidine deaminase: cdd.
- Cytidine => CMP. dGTP + Cytidine <=> dGDP + CMP (R02091). Catalysed by uridine kinase: udk.
- Cytidine => Cytosine. Cytidine + H2O <=> Cytosine + D-Ribose (R02137, EC 3.2.2.8). Catalysed by pyrimidine-specific ribonucleoside hydrolase: rihA; non-specific riboncleoside hydrolase: rihC.
- Cytidine => CMP. dCTP + Cytidine <=> dCDP + CMP (R02371). Catalysed by uridine kinase: udk.
- Cytidine => CMP. dUTP + Cytidine <=> dUDP + CMP (R02372). Catalysed by uridine kinase: udk.
- CTP => dCTP. CTP + Formate <=> dCTP + CO2 + H2O (R11636, EC 1.1.98.6). Catalysed by ribonucleoside-triphosphate reductase (formate): nrdD.
- 5-Methylcytosine => Thymine. 5-Methylcytosine + H2O <=> Thymine + Ammonia (R01411, EC 3.5.4.1). Catalysed by cytosine/creatinine deaminase: codA, KPK_3944, KPK_2297.
- 2',3'-Cyclic UMP => 3'-UMP. 2',3'-Cyclic UMP + H2O <=> 3'-UMP (R03538, EC 3.1.4.16). Catalysed by 2',3'-cyclic-nucleotide 2'-phosphodiesterase / 3'-nucleotidase: cpdB (KPK_5062).
- 3'-UMP => Uridine. 3'-UMP + H2O <=> Uridine + Orthophosphate (R01877, EC 3.1.3.6). Catalysed by 2',3'-cyclic-nucleotide 2'-phosphodiesterase / 3'-nucleotidase: cpdB; 5'/3'-nucleotidase: surE.
- 2',3'-Cyclic CMP => 3'-CMP. 2',3'-Cyclic CMP + H2O <=> 3'-CMP (R03929, EC 3.1.4.16). Catalysed by 2',3'-cyclic-nucleotide 2'-phosphodiesterase / 3'-nucleotidase: cpdB.
- 3'-CMP => Cytidine. 3'-CMP + H2O <=> Cytidine + Orthophosphate (R02370, EC 3.1.3.6). Catalysed by 2',3'-cyclic-nucleotide 2'-phosphodiesterase / 3'-nucleotidase: cpdB; 5'/3'-nucleotidase: surE.

Modules complete in this genome
- De novo pyrimidine biosynthesis, glutamine (+ PRPP) => UMP (M00051)
- Pyrimidine ribonucleotide biosynthesis, UMP => UDP/UTP,CDP/CTP (M00052)
- Deoxyribonucleotide biosynthesis, ADP/GDP/CDP/UDP => dATP/dGTP/dCTP/dUTP (M00053)
- Pyrimidine deoxyribonucleotide biosynthesis, UDP => dTTP (M00938)
- Pyrimidine degradation, uracil => 3-hydroxypropanoate (M00939)
